# Cardiolipin Biosynthesis CL(18:2(9Z,12Z)/22:6(4Z,7Z,10Z,13Z,16Z,19Z)/14:0/18:2(9Z,12Z)) (SMP0255726)

Organism: Homo sapiens
Category: Metabolite Pathway / Metabolic

## Summary
Cardiolipin (CL) is an important component of the inner mitochondrial membrane where it constitutes about 20% of the total lipid composition. It is essential for the optimal function of numerous enzymes that are involved in mitochondrial energy metabolism (Wikipedia). Cardiolipin biosynthesis occurs mainly in the mitochondria, but there also exists an alternative synthesis route for CDP-diacylglycerol that takes place in the endoplasmic reticulum. This second route may supplement this pathway. All membrane-localized enzymes are coloured dark green in the image. First, dihydroxyacetone phosphate (or glycerone phosphate) from glycolysis is used by the cytosolic enzyme glycerol-3-phosphate dehydrogenase [NAD(+)] to synthesize sn-glycerol 3-phosphate. Second, the mitochondrial outer membrane enzyme glycerol-3-phosphate acyltransferase esterifies an acyl-group to the sn-1 position of sn-glycerol 3-phosphate to form 1-acyl-sn-glycerol 3-phosphate (lysophosphatidic acid or LPA). Third, the enzyme 1-acyl-sn-glycerol-3-phosphate acyltransferase converts LPA into phosphatidic acid (PA or 1,2-diacyl-sn-glycerol 3-phosphate) by esterifying an acyl-group to the sn-2 position of the glycerol backbone. PA is then transferred to the inner mitochondrial membrane to continue cardiolipin synthesis. Fourth, magnesium-dependent phosphatidate cytidylyltransferase catalyzes the conversion of PA into CDP-diacylglycerol. Fifth, CDP-diacylglycerol--glycerol-3-phosphate 3-phosphatidyltransferase synthesizes phosphatidylglycerophosphate (PGP). Sixth, phosphatidylglycerophosphatase and protein-tyrosine phosphatase dephosphorylates PGP to form phosphatidylglycerol (PG). Last, cardiolipin synthase catalyzes the synthesis of cardiolipin by transferring a phosphatidyl group from a second CDP-diacylglycerol to PG. It requires a divalent metal cation cofactor.

## Reactions among these elements
1. Dihydroxyacetone phosphate + NADH => Glycerol 3-phosphate + NAD; enzyme: Glycerol-3-phosphate dehydrogenase [NAD(+)], cytoplasmic (GPD1)
2. Linoleoyl-CoA + Glycerol 3-phosphate => Coenzyme A + LysoPA(18:2(9Z,12Z)/0:0); enzyme: Glycerol-3-phosphate acyltransferase (GPAM), glycerol-3-phosphate acyltransferase
3. LysoPA(18:2(9Z,12Z)/0:0) + Docosahexaenoyl-CoA => PA(18:2(9Z,12Z)/22:6(4Z,7Z,10Z,13Z,16Z,19Z)) + Coenzyme A; enzyme: 1-Acyl-sn-glycerol-3-phosphate acyltransferase epsilon (AGPAT5)
4. Cytidine triphosphate + PA(18:2(9Z,12Z)/22:6(4Z,7Z,10Z,13Z,16Z,19Z)) => Pyrophosphate + CDP-DG(18:2(9Z,12Z)/22:6(4Z,7Z,10Z,13Z,16Z,19Z)); enzyme: Phosphatidate cytidylyltransferase 2 (CDS2)
5. CDP-DG(18:2(9Z,12Z)/22:6(4Z,7Z,10Z,13Z,16Z,19Z)) + Glycerol 3-phosphate => PGP(18:2(9Z,12Z)/22:6(4Z,7Z,10Z,13Z,16Z,19Z)) + Cytidine monophosphate; enzyme: CDP-diacylglycerol--glycerol-3-phosphate 3-phosphatidyltransferase, mitochondrial (PGS1)

## Proteins
Glycerol-3-phosphate dehydrogenase [NAD(+)], cytoplasmic (GPD1, P21695); 1-Acyl-sn-glycerol-3-phosphate acyltransferase epsilon (AGPAT5, Q9NUQ2); Phosphatidate cytidylyltransferase 2 (CDS2, O95674); CDP-diacylglycerol--glycerol-3-phosphate 3-phosphatidyltransferase, mitochondrial (PGS1, Q32NB8); Phosphatidylglycerophosphatase and protein-tyrosine phosphatase 1 (PTPMT1, Q8WUK0); Cardiolipin synthase (CRLS1, Q9UJA2); Glycerol-3-phosphate acyltransferase

## Genes in the diagram
GPAM

## Metabolites
CDP-DG(14:0/18:2(9Z,12Z)); CDP-DG(18:2(9Z,12Z)/22:6(4Z,7Z,10Z,13Z,16Z,19Z)); Coenzyme A; Cytidine monophosphate; Cytidine triphosphate; Dihydroxyacetone phosphate; Docosahexaenoyl-CoA; Glycerol 3-phosphate; Hydrogen Ion; Linoleoyl-CoA; LysoPA(18:2(9Z,12Z)/0:0); NAD; NADH; PA(18:2(9Z,12Z)/22:6(4Z,7Z,10Z,13Z,16Z,19Z)); PG(16:0/16:0); PGP(18:2(9Z,12Z)/22:6(4Z,7Z,10Z,13Z,16Z,19Z)); Phosphate; Pyrophosphate; Water

## References
PMID 16678169, PMID 21173190, PMID 22409430, PMID 16460752, PMID 24549054, PMID 7772607, PMID 14702039, PMID 17974005